# Cardiolipin Biosynthesis CL(i-14:0/a-13:0/i-21:0/a-21:0) (SMP0061105, PW062056)

Organism: Homo sapiens
Category: Disease

## Reactions and transport
1. NADH + Dihydroxyacetone phosphate + Hydrogen Ion => NAD + Glycerol 3-phosphate; catalysed by Glycerol-3-phosphate dehydrogenase [NAD(+)], cytoplasmic (GPD1)
2. Isotetradecanoyl-CoA + Glycerol 3-phosphate => Coenzyme A + LPA(i-14:0/0:0); catalysed by Glycerol-3-phosphate acyltransferase 1, mitochondrial (GPAM)
3. LPA(i-14:0/0:0) + Anteisotridecanoyl-CoA => Coenzyme A + PA(i-14:0/a-13:0); catalysed by 1-acyl-sn-glycerol-3-phosphate acyltransferase epsilon (AGPAT5)
4. Cytidine triphosphate + PA(i-14:0/a-13:0) => CDP-DG(i-14:0/a-13:0) + Pyrophosphate; catalysed by Phosphatidate cytidylyltransferase 2 (CDS2); EC 2.7.7.41
5. CDP-DG(i-14:0/a-13:0) + Glycerol 3-phosphate => Cytidine monophosphate + PGP(i-14:0/a-13:0); catalysed by CDP-diacylglycerol--glycerol-3-phosphate 3-phosphatidyltransferase, mitochondrial (PGS1); EC 2.7.8.5
6. Water + PGP(i-14:0/a-13:0) => PG(i-14:0/a-13:0) + Phosphate; catalysed by Phosphatidylglycerophosphatase and protein-tyrosine phosphatase 1 (PTPMT1)
7. CDP-DG(i-21:0/a-21:0) + PG(i-14:0/a-13:0) => Cytidine monophosphate + CL(i-14:0/a-13:0/i-21:0/a-21:0); catalysed by Cardiolipin synthase (CRLS1)

## Linked pathways
Glycolysis via Dihydroxyacetone phosphate

## Proteins
Phosphatidate cytidylyltransferase 2 (CDS2, O95674); Cardiolipin synthase (CRLS1, Q9UJA2); CDP-diacylglycerol--glycerol-3-phosphate 3-phosphatidyltransferase, mitochondrial (PGS1, Q32NB8); Glycerol-3-phosphate acyltransferase 1, mitochondrial (GPAM, Q9HCL2); Glycerol-3-phosphate dehydrogenase [NAD(+)], cytoplasmic (GPD1, P21695); Phosphatidylglycerophosphatase and protein-tyrosine phosphatase 1 (PTPMT1, Q8WUK0); 1-acyl-sn-glycerol-3-phosphate acyltransferase epsilon (AGPAT5, Q9NUQ2)

## Metabolites
Anteisotridecanoyl-CoA; CDP-DG(i-14:0/a-13:0); CDP-DG(i-21:0/a-21:0); CL(i-14:0/a-13:0/i-21:0/a-21:0); Coenzyme A; Cytidine monophosphate; Cytidine triphosphate; Dihydroxyacetone phosphate; Glycerol 3-phosphate; Hydrogen Ion; Isotetradecanoyl-CoA; LPA(i-14:0/0:0); NAD; NADH; PA(i-14:0/a-13:0); PG(i-14:0/a-13:0); PGP(i-14:0/a-13:0); Phosphate; Pyrophosphate; Water

## Summary
Cardiolipin (CL) is an important component of the inner mitochondrial membrane where it constitutes about 20% of the total lipid composition. It is essential for the optimal function of numerous enzymes that are involved in mitochondrial energy metabolism. (Wikipedia) Cardiolipin biosynthesis occurs mainly in the mitochondria, but there also exists an alternative synthesis route for CDP-diacylglycerol that takes place in the endoplasmic reticulum. This second route may supplement this pathway. All membrane-localized enzymes are coloured dark green in the image. First, dihydroxyacetone phosphate (or glycerone phosphate) from glycolysis is used by the cytosolic enzyme glycerol-3-phosphate dehydrogenase [NAD(+)] to synthesize sn-glycerol 3-phosphate. Second, the mitochondrial outer membrane enzyme glycerol-3-phosphate acyltransferase esterifies an acyl-group to the sn-1 position of sn-glycerol 3-phosphate to form 1-acyl-sn-glycerol 3-phosphate (lysophosphatidic acid or LPA). Third, the enzyme 1-acyl-sn-glycerol-3-phosphate acyltransferase converts LPA into phosphatidic acid (PA or 1,2-diacyl-sn-glycerol 3-phosphate) by esterifying an acyl-group to the sn-2 position of the glycerol backbone. PA is then transferred to the inner mitochondrial membrane to continue cardiolipin synthesis. Fourth, magnesium-dependent phosphatidate cytidylyltransferase catalyzes the conversion of PA into CDP-diacylglycerol. Fifth, CDP-diacylglycerol--glycerol-3-phosphate 3-phosphatidyltransferase synthesizes phosphatidylglycerophosphate (PGP). Sixth, phosphatidylglycerophosphatase and protein-tyrosine phosphatase dephosphorylates PGP to form phosphatidylglycerol (PG). Last, cardiolipin synthase catalyzes the synthesis of cardiolipin by transferring a phosphatidyl group from a second CDP-diacylglycerol to PG. It requires a divalent metal cation cofactor. Newly synthesized cardiolipins undergo remodeling, a process carried out by the enzyme tafazzin. A mutated tafazzin gene disrupts this post-synthetic remodeling and causes Barth syndrome (BTHS), an X-linked human disease (PMID: 16973164). BTHS patients seem to lack acyl specificity and consequently, many potential cardiolipin species can exist (PMID: 16226238).

## References
PMID 16678169, PMID 21173190, PMID 22409430, PMID 18238778, PMID 16460752, PMID 24549054, PMID 7772607, PMID 14702039, PMID 17974005